Pathway: Metabolic pathways - Leptospira kirschneri (part 3 of 5)
KEGG pathway lkr01100
Organism: Leptospira kirschneri (Prokaryotes > Bacteria > Spirochaetota > Leptospira)
Projected from a reference pathway through KEGG orthologs, so not all of it need apply to this organism.

Deoxyribonucleotide biosynthesis, ADP/GDP/CDP/UDP => dATP/dGTP/dCTP/dUTP (module M00053, partly present)
5. New starting compound: CDP <=> dCDP. dCDP + Thioredoxin disulfide + H2O <=> Thioredoxin + CDP (R02024, EC 1.17.4.1). Catalysed by ribonucleoside-diphosphate reductase alpha chain: FH602_16365.
6. dCDP <=> dCTP. ATP + dCDP <=> ADP + dCTP (R02326, EC 2.7.4.6). Catalysed by nucleoside-diphosphate kinase: FH602_04615.
7. New starting compound: UDP <=> dUDP. dUDP + Thioredoxin disulfide + H2O <=> Thioredoxin + UDP (R02018, EC 1.17.4.1). Catalysed by ribonucleoside-diphosphate reductase alpha chain: FH602_16365.
8. dUDP <=> dUTP. ATP + dUDP <=> ADP + dUTP (R02331, EC 2.7.4.6). Catalysed by nucleoside-diphosphate kinase: FH602_04615.

Methionine salvage pathway (module M00034, partly present)
1. L-Methionine <=> S-Adenosyl-L-methionine. Orthophosphate + Diphosphate + S-Adenosyl-L-methionine <=> ATP + L-Methionine + H2O (R00177, EC 2.5.1.6). Catalysed by S-adenosylmethionine synthetase: metK (FH602_11985).
2. S-Adenosyl-L-methionine <=> S-Adenosylmethioninamine. S-Adenosyl-L-methionine + H+ <=> S-Adenosylmethioninamine + CO2 (R00178, EC 4.1.1.50). Catalysed by S-adenosylmethionine decarboxylase: speD (FH602_00940).
3. S-Adenosylmethioninamine <=> 5'-Methylthioadenosine. S-Adenosylmethioninamine + Putrescine <=> 5'-Methylthioadenosine + Spermidine (R01920, EC 2.5.1.16). Catalysed by spermidine synthase: speE (FH602_00950), FH602_03640.
4. 5'-Methylthioadenosine <=> 5-Methylthio-D-ribose. Reaction R01401. No gene is listed for this step.
5. 5-Methylthio-D-ribose <=> S-Methyl-5-thio-D-ribose 1-phosphate. Reaction R04143. No gene is listed for this step.
  Alternative to steps 4-5: 5'-Methylthioadenosine <=> S-Methyl-5-thio-D-ribose 1-phosphate. 5'-Methylthioadenosine + Orthophosphate <=> Adenine + S-Methyl-5-thio-D-ribose 1-phosphate (R01402, EC 2.4.2.28). Catalysed by 5'-methylthioadenosine phosphorylase: mtnP (FH602_04970); purine-nucleoside/S-methyl-5'-thioadenosine phosphorylase / adenosine deaminase: FH602_17415.
6. S-Methyl-5-thio-D-ribose 1-phosphate <=> S-Methyl-5-thio-D-ribulose 1-phosphate (R04420, EC 5.3.1.23). Catalysed by methylthioribose-1-phosphate isomerase: mtnA (FH602_11220).
7. S-Methyl-5-thio-D-ribulose 1-phosphate <=> 2,3-Diketo-5-methylthiopentyl-1-phosphate. S-Methyl-5-thio-D-ribulose 1-phosphate <=> 2,3-Diketo-5-methylthiopentyl-1-phosphate + H2O (R07392, EC 4.2.1.109). Catalysed by methylthioribulose-1-phosphate dehydratase: mtnB (FH602_00370).
8. 2,3-Diketo-5-methylthiopentyl-1-phosphate <=> 2-Hydroxy-3-keto-5-methylthiopentenyl-1-phosphate. Reaction R07393. No gene is listed for this step.
9. 2-Hydroxy-3-keto-5-methylthiopentenyl-1-phosphate <=> 1,2-Dihydroxy-5-(methylthio)pent-1-en-3-one. Reaction R07394. No gene is listed for this step.
  Alternative to steps 8-9: 2,3-Diketo-5-methylthiopentyl-1-phosphate <=> 1,2-Dihydroxy-5-(methylthio)pent-1-en-3-one. 2,3-Diketo-5-methylthiopentyl-1-phosphate + H2O <=> 1,2-Dihydroxy-5-(methylthio)pent-1-en-3-one + Orthophosphate (R07395, EC 3.1.3.77). Catalysed by enolase-phosphatase E1: mtnC (FH602_12660).
10. 1,2-Dihydroxy-5-(methylthio)pent-1-en-3-one <=> 4-Methylthio-2-oxobutanoic acid. 1,2-Dihydroxy-5-(methylthio)pent-1-en-3-one + Oxygen <=> 4-Methylthio-2-oxobutanoic acid + Formate (R07364, EC 1.13.11.54). Catalysed by 1,2-dihydroxy-3-keto-5-methylthiopentene dioxygenase: FH602_00375.
11. 4-Methylthio-2-oxobutanoic acid => L-Methionine. Reaction R07396 or R12507. No gene is listed for this step.

Methionine biosynthesis, aspartate => homoserine => methionine (module M00017, partly present)
1. L-Aspartate <=> 4-Phospho-L-aspartate. Reaction R00480 (FH602_02795), as in step 1 of module M00527.
2. 4-Phospho-L-aspartate <=> L-Aspartate 4-semialdehyde. Reaction R02291 (asd), as in step 2 of module M00527.
3. L-Aspartate 4-semialdehyde <=> L-Homoserine. Reaction R01773 (FH602_07845), as in step 3 of module M00018. Alternatively: Reaction R01775 (FH602_07845), as in step 3 of module M00018.
4. L-Homoserine <=> O-Succinyl-L-homoserine. Succinyl-CoA + L-Homoserine <=> CoA + O-Succinyl-L-homoserine (R01777, EC 2.3.1.46). Catalysed by homoserine O-acetyltransferase/O-succinyltransferase: FH602_17830.
5. O-Succinyl-L-homoserine <=> L-Cystathionine. O-Succinyl-L-homoserine + L-Cysteine <=> L-Cystathionine + Succinate (R03260, EC 2.5.1.48). Catalysed by cystathionine gamma-synthase: FH602_06040.
6. From the product of step 3: L-Homoserine <=> O-Phospho-L-homoserine. Reaction R01771 (thrB), as in step 4 of module M00018.
7. O-Phospho-L-homoserine <=> L-Cystathionine. Reaction R13363. No gene is listed for this step.
8. L-Cystathionine <=> L-Homocysteine. Reaction R01286. No gene is listed for this step.
9. L-Homocysteine <=> L-Methionine. 5-Methyltetrahydrofolate + L-Homocysteine <=> Tetrahydrofolate + L-Methionine (R00946, EC 2.1.1.13). Catalysed by 5-methyltetrahydrofolate--homocysteine methyltransferase: metH (FH602_01460).

C5 isoprenoid biosynthesis, non-mevalonate pathway (module M00096, partly present)
1. D-Glyceraldehyde 3-phosphate + Pyruvate <=> 1-Deoxy-D-xylulose 5-phosphate. Pyruvate + D-Glyceraldehyde 3-phosphate <=> 1-Deoxy-D-xylulose 5-phosphate + CO2 (R05636, EC 2.2.1.7). Catalysed by 1-deoxy-D-xylulose-5-phosphate synthase: dxs (FH602_12810).
2. 1-Deoxy-D-xylulose 5-phosphate <=> 2-C-Methyl-D-erythritol 4-phosphate. 2-C-Methyl-D-erythritol 4-phosphate + NADP+ <=> 1-Deoxy-D-xylulose 5-phosphate + NADPH + H+ (R05688, EC 1.1.1.267). Catalysed by 1-deoxy-D-xylulose-5-phosphate reductoisomerase: dxr (FH602_12775).
3. 2-C-Methyl-D-erythritol 4-phosphate <=> 4-(Cytidine 5'-diphospho)-2-C-methyl-D-erythritol. 2-C-Methyl-D-erythritol 4-phosphate + CTP <=> 4-(Cytidine 5'-diphospho)-2-C-methyl-D-erythritol + Diphosphate (R05633, EC 2.7.7.60). Catalysed by 2-C-methyl-D-erythritol 4-phosphate cytidylyltransferase: FH602_13150.
4. 4-(Cytidine 5'-diphospho)-2-C-methyl-D-erythritol <=> 2-Phospho-4-(cytidine 5'-diphospho)-2-C-methyl-D-erythritol. 4-(Cytidine 5'-diphospho)-2-C-methyl-D-erythritol + ATP <=> 2-Phospho-4-(cytidine 5'-diphospho)-2-C-methyl-D-erythritol + ADP (R05634, EC 2.7.1.148). Catalysed by 4-diphosphocytidyl-2-C-methyl-D-erythritol kinase: FH602_03695.
5. 2-Phospho-4-(cytidine 5'-diphospho)-2-C-methyl-D-erythritol <=> 2-C-Methyl-D-erythritol 2,4-cyclodiphosphate. 2-Phospho-4-(cytidine 5'-diphospho)-2-C-methyl-D-erythritol <=> 2-C-Methyl-D-erythritol 2,4-cyclodiphosphate + CMP (R05637, EC 4.6.1.12). Catalysed by 2-C-methyl-D-erythritol 2,4-cyclodiphosphate synthase: ispF (FH602_08005).
6. 2-C-Methyl-D-erythritol 2,4-cyclodiphosphate <=> 1-Hydroxy-2-methyl-2-butenyl 4-diphosphate. 2-C-Methyl-D-erythritol 2,4-cyclodiphosphate + 2 Reduced ferredoxin <=> 1-Hydroxy-2-methyl-2-butenyl 4-diphosphate + H2O + 2 Oxidized ferredoxin (R08689, EC 1.17.7.1). Catalysed by (E)-4-hydroxy-3-methylbut-2-enyl-diphosphate synthase: ispG (FH602_10305). Alternatively: 1-Hydroxy-2-methyl-2-butenyl 4-diphosphate + H2O + Oxidized flavodoxin <=> 2-C-Methyl-D-erythritol 2,4-cyclodiphosphate + Reduced flavodoxin (R10859, EC 1.17.7.3). Catalysed by (E)-4-hydroxy-3-methylbut-2-enyl-diphosphate synthase: ispG.
7. 1-Hydroxy-2-methyl-2-butenyl 4-diphosphate <=> Isopentenyl diphosphate. 1-Hydroxy-2-methyl-2-butenyl 4-diphosphate + 2 Reduced ferredoxin + 2 H+ <=> Isopentenyl diphosphate + 2 Oxidized ferredoxin + H2O (R05884, EC 1.17.7.4). Catalysed by 4-hydroxy-3-methylbut-2-en-1-yl diphosphate reductase: ispH (FH602_18575).
8. Isopentenyl diphosphate <=> Dimethylallyl diphosphate. Reaction R01123. No gene is listed for this step.

Ethylmalonyl pathway (module M00373, partly present)
1. Acetyl-CoA <=> Acetoacetyl-CoA. Reaction R00238 (FH602_06855, FH602_09380, FH602_10475, FH602_06935, FH602_11820), as in step 28 of module M00087.
2. Acetoacetyl-CoA <=> (R)-3-Hydroxybutanoyl-CoA. Reaction R01977. No gene is listed for this step.
3. (R)-3-Hydroxybutanoyl-CoA <=> Crotonoyl-CoA. (R)-3-Hydroxybutanoyl-CoA <=> Crotonoyl-CoA + H2O (R03027, EC 4.2.1.55). Catalysed by 3-hydroxybutyryl-CoA dehydratase: FH602_06930.
4. Crotonoyl-CoA <=> (2S)-Ethylmalonyl-CoA. (2S)-Ethylmalonyl-CoA + NADP+ <=> Crotonoyl-CoA + CO2 + NADPH + H+ (R09291, EC 1.3.1.85). Catalysed by crotonyl-CoA carboxylase/reductase: ccrA (FH602_04485).
5. (2S)-Ethylmalonyl-CoA <=> (2R)-Ethylmalonyl-CoA. Reaction R09979. No gene is listed for this step.
6. (2R)-Ethylmalonyl-CoA <=> (2S)-Methylsuccinyl-CoA (R09292, EC 5.4.99.63). Catalysed by ethylmalonyl-CoA mutase: FH602_00460.
7. (2S)-Methylsuccinyl-CoA <=> 2-Methylfumaryl-CoA. (2S)-Methylsuccinyl-CoA + Electron-transferring flavoprotein <=> 2-Methylfumaryl-CoA + Reduced electron-transferring flavoprotein (R09293, EC 1.3.8.12). Catalysed by (2S)-methylsuccinyl-CoA dehydrogenase: FH602_03205.
8. 2-Methylfumaryl-CoA <=> L-erythro-3-Methylmalyl-CoA. L-erythro-3-Methylmalyl-CoA <=> 2-Methylfumaryl-CoA + H2O (R05076, EC 4.2.1.148). Catalysed by 2-methylfumaryl-CoA hydratase: FH602_12015.
9. L-erythro-3-Methylmalyl-CoA <=> Propanoyl-CoA + Glyoxylate. Reaction R00934. No gene is listed for this step.
10. Glyoxylate <=> L-Malyl-CoA. Reaction R00473. No gene is listed for this step.
11. L-Malyl-CoA <=> (S)-Malate. Reaction R10612. No gene is listed for this step.
12. From the product of step 9: Propanoyl-CoA <=> (S)-Methylmalonyl-CoA. Reaction R01859. No gene is listed for this step.
13. (S)-Methylmalonyl-CoA <=> (R)-Methylmalonyl-CoA. Reaction R02765. No gene is listed for this step.
14. (R)-Methylmalonyl-CoA <=> Succinyl-CoA (R00833, EC 5.4.99.2). Catalysed by methylmalonyl-CoA mutase: FH602_00275, scpA (FH602_00280).

Heme biosynthesis, bacteria, glutamyl-tRNA => coproporphyrin III => heme (module M00926, partly present)
1. L-Glutamyl-tRNA(Glu) <=> (S)-4-Amino-5-oxopentanoate. Reaction R04109 (FH602_00720), as in step 2 of module M00121.
2. (S)-4-Amino-5-oxopentanoate <=> 5-Aminolevulinate. Reaction R02272 (FH602_00705, FH602_15430), as in step 3 of module M00121.
3. 5-Aminolevulinate <=> Porphobilinogen. Reaction R00036 (hemB), as in step 4 of module M00121.
4. Porphobilinogen <=> Hydroxymethylbilane. Reaction R00084 (FH602_00715), as in step 5 of module M00121.
5. Hydroxymethylbilane <=> Uroporphyrinogen III. Reaction R03165. No gene is listed for this step.
6. Uroporphyrinogen III <=> Coproporphyrinogen III. Reaction R03197 (FH602_00690), as in step 7 of module M00121.
7. Coproporphyrinogen III <=> Coproporphyrin III. Coproporphyrinogen III + 3 Oxygen <=> Coproporphyrin III + 3 Hydrogen peroxide (R04178, EC 1.3.3.15). Catalysed by protoporphyrinogen/coproporphyrinogen III oxidase: hemG.
8. Coproporphyrin III <=> Fe-coproporphyrin III. Fe-coproporphyrin III + 2 H+ <=> Coproporphyrin III + Fe2+ (R11329, EC 4.99.1.9). Catalysed by protoporphyrin/coproporphyrin ferrochelatase: hemH.
9. Fe-coproporphyrin III <=> Heme. Reaction R11522. No gene is listed for this step.

Cobalamin biosynthesis, aerobic, uroporphyrinogen III => precorrin 2 => cobyrinate a,c-diamide (module M00925, partly present)
1. Uroporphyrinogen III <=> Precorrin 2. Reaction R03194 (cobA), as in step 1 of module M00924.
2. Precorrin 2 <=> Precorrin 3A. S-Adenosyl-L-methionine + Precorrin 2 <=> S-Adenosyl-L-homocysteine + Precorrin 3A + H+ (R03948, EC 2.1.1.130). Catalysed by precorrin-2/cobalt-factor-2 C20-methyltransferase: cobI.
3. Precorrin 3A <=> Precorrin 3B. Reaction R05217. No gene is listed for this step.
4. Precorrin 3B <=> Precorrin 4. S-Adenosyl-L-methionine + Precorrin 3B <=> S-Adenosyl-L-homocysteine + Precorrin 4 (R05180, EC 2.1.1.131). Catalysed by precorrin-3B C17-methyltransferase / cobalt-factor III methyltransferase: cobJ.
5. Precorrin 4 <=> Precorrin 5. S-Adenosyl-L-methionine + Precorrin 4 <=> S-Adenosyl-L-homocysteine + Precorrin 5 (R05181, EC 2.1.1.133). Catalysed by precorrin-4/cobalt-precorrin-4 C11-methyltransferase: cobM.
6. Precorrin 5 <=> Precorrin 6X. Reaction R05219. No gene is listed for this step.
7. Precorrin 6X <=> Precorrin 6Y. Reaction R05150. No gene is listed for this step.
8. Precorrin 6Y <=> Precorrin 8X. 2 S-Adenosyl-L-methionine + Precorrin 6Y <=> 2 S-Adenosyl-L-homocysteine + Precorrin 8X + CO2 (R05149, EC 2.1.1.132). Catalysed by precorrin-6B C5,15-methyltransferase / cobalt-precorrin-6B C5,C15-methyltransferase: FH602_01210.
9. Precorrin 8X <=> Hydrogenobyrinate (R05177, EC 5.4.99.61). Catalysed by precorrin-8X/cobalt-precorrin-8 methylmutase: cbiC.
10. Hydrogenobyrinate <=> Hydrogenobyrinate a,c diamide. Hydrogenobyrinate + 2 L-Glutamine + 2 ATP + 2 H2O <=> Hydrogenobyrinate a,c diamide + 2 Orthophosphate + 2 L-Glutamate + 2 ADP (R05224, EC 6.3.5.9). Catalysed by cobyrinic acid a,c-diamide synthase: FH602_01240.
11. Hydrogenobyrinate a,c diamide <=> Cob(II)yrinate a,c diamide. Reaction R05227. No gene is listed for this step.

Shikimate pathway, phosphoenolpyruvate + erythrose-4P => chorismate (module M00022, partly present)
1. Phosphoenolpyruvate + D-Erythrose 4-phosphate <=> 2-Dehydro-3-deoxy-D-arabino-heptonate 7-phosphate. Phosphoenolpyruvate + D-Erythrose 4-phosphate + H2O <=> 2-Dehydro-3-deoxy-D-arabino-heptonate 7-phosphate + Orthophosphate (R01826, EC 2.5.1.54). Catalysed by 3-deoxy-7-phosphoheptulonate synthase: FH602_07515.
2. 2-Dehydro-3-deoxy-D-arabino-heptonate 7-phosphate <=> 3-Dehydroquinate. 2-Dehydro-3-deoxy-D-arabino-heptonate 7-phosphate <=> 3-Dehydroquinate + Orthophosphate (R03083, EC 4.2.3.4). Catalysed by 3-dehydroquinate synthase: aroB (FH602_00025).
3. 3-Dehydroquinate <=> 3-Dehydroshikimate. 3-Dehydroquinate <=> 3-Dehydroshikimate + H2O (R03084, EC 4.2.1.10). Catalysed by 3-dehydroquinate dehydratase I: FH602_05735.
4. 3-Dehydroshikimate <=> Shikimate. Reaction R02413. No gene is listed for this step.
5. Shikimate <=> Shikimate 3-phosphate. ATP + Shikimate <=> ADP + Shikimate 3-phosphate (R02412, EC 2.7.1.71). Catalysed by shikimate kinase: FH602_01390.
6. Shikimate 3-phosphate <=> 5-O-(1-Carboxyvinyl)-3-phosphoshikimate. Phosphoenolpyruvate + Shikimate 3-phosphate <=> Orthophosphate + 5-O-(1-Carboxyvinyl)-3-phosphoshikimate (R03460, EC 2.5.1.19). Catalysed by 3-phosphoshikimate 1-carboxyvinyltransferase: aroA (FH602_14235).
7. 5-O-(1-Carboxyvinyl)-3-phosphoshikimate <=> Chorismate. 5-O-(1-Carboxyvinyl)-3-phosphoshikimate <=> Chorismate + Orthophosphate (R01714, EC 4.2.3.5). Catalysed by chorismate synthase: aroC (FH602_06230).

De novo pyrimidine biosynthesis, glutamine (+ PRPP) => UMP (module M00051, partly present)
1. L-Glutamine <=> Carbamoyl phosphate. 2 ATP + L-Glutamine + HCO3- + H2O <=> 2 ADP + Orthophosphate + L-Glutamate + Carbamoyl phosphate (R00575, EC 6.3.5.5). Catalysed by carbamoyl-phosphate synthase large subunit: carB (FH602_20350); carbamoyl-phosphate synthase small subunit: carA (FH602_14155).
2. Carbamoyl phosphate <=> N-Carbamoyl-L-aspartate. Carbamoyl phosphate + L-Aspartate <=> Orthophosphate + N-Carbamoyl-L-aspartate (R01397, EC 2.1.3.2). Catalysed by aspartate carbamoyltransferase catalytic subunit: pyrB (FH602_09145).
3. N-Carbamoyl-L-aspartate <=> (S)-Dihydroorotate. (S)-Dihydroorotate + H2O <=> N-Carbamoyl-L-aspartate (R01993, EC 3.5.2.3). Catalysed by dihydroorotase: FH602_07855.
4. (S)-Dihydroorotate <=> Orotate. (S)-Dihydroorotate + Quinone <=> Orotate + Hydroquinone (R01868, EC 1.3.5.2). Catalysed by dihydroorotate dehydrogenase: FH602_05145.
5. Orotate + 5-Phospho-alpha-D-ribose 1-diphosphate <=> Orotidine 5'-phosphate. Orotidine 5'-phosphate + Diphosphate <=> Orotate + 5-Phospho-alpha-D-ribose 1-diphosphate (R01870, EC 2.4.2.10). Catalysed by orotate phosphoribosyltransferase: pyrE (FH602_13805).
6. Orotidine 5'-phosphate <=> UMP. Orotidine 5'-phosphate <=> UMP + CO2 (R00965, EC 4.1.1.23). Catalysed by orotidine-5'-phosphate decarboxylase: pyrF (FH602_00955).

Leucine degradation, leucine => acetoacetate + acetyl-CoA (module M00036, partly present)
1. L-Leucine <=> 4-Methyl-2-oxopentanoate. L-Leucine + 2-Oxoglutarate <=> 4-Methyl-2-oxopentanoate + L-Glutamate (R01090, EC 2.6.1.42). Catalysed by branched-chain amino acid aminotransferase: FH602_05500.
2. 4-Methyl-2-oxopentanoate + Enzyme N6-(lipoyl)lysine => [Dihydrolipoyllysine-residue (2-methylpropanoyl)transferase] S-(3-methylbutanoyl)dihydrolipoyllysine. Reaction R07601 then R07602. No gene is listed for this step.
3. [Dihydrolipoyllysine-residue (2-methylpropanoyl)transferase] S-(3-methylbutanoyl)dihydrolipoyllysine <=> 3-Methylbutanoyl-CoA + Enzyme N6-(dihydrolipoyl)lysine. Reaction R04097. No gene is listed for this step.
4. Enzyme N6-(dihydrolipoyl)lysine <=> Enzyme N6-(lipoyl)lysine. Reaction R07618 (lpdA), as in step 6 of module M00009.
5. From the product of step 3: 3-Methylbutanoyl-CoA <=> 3-Methylcrotonyl-CoA. 3-Methylbutanoyl-CoA + FAD <=> 3-Methylcrotonyl-CoA + FADH2 (R04095, EC 1.3.8.4, 1.3.8.7). Catalysed by acyl-CoA dehydrogenase: FH602_07890, FH602_10690, FH602_18355; isovaleryl-CoA dehydrogenase: FH602_03960.
6. 3-Methylcrotonyl-CoA <=> 3-Methylglutaconyl-CoA. ATP + 3-Methylcrotonyl-CoA + HCO3- <=> ADP + Orthophosphate + 3-Methylglutaconyl-CoA (R04138, EC 6.4.1.4). Catalysed by 3-methylcrotonyl-CoA carboxylase alpha subunit: FH602_11660.
7. 3-Methylglutaconyl-CoA <=> (S)-3-Hydroxy-3-methylglutaryl-CoA. Reaction R02085. No gene is listed for this step.
8. (S)-3-Hydroxy-3-methylglutaryl-CoA <=> Acetoacetate. (S)-3-Hydroxy-3-methylglutaryl-CoA <=> Acetyl-CoA + Acetoacetate (R01360, EC 4.1.3.4). Catalysed by hydroxymethylglutaryl-CoA lyase: FH602_08830.

Pyridoxal phosphate biosynthesis, erythrose-4P => pyridoxal-P (module M00124, partly present)
1. D-Erythrose 4-phosphate <=> 4-Phospho-D-erythronate. Reaction R01825. No gene is listed for this step.
2. 4-Phospho-D-erythronate <=> 2-Oxo-3-hydroxy-4-phosphobutanoate. Reaction R04210. No gene is listed for this step.
3. 2-Oxo-3-hydroxy-4-phosphobutanoate <=> O-Phospho-4-hydroxy-L-threonine. O-Phospho-4-hydroxy-L-threonine + 2-Oxoglutarate <=> 2-Oxo-3-hydroxy-4-phosphobutanoate + L-Glutamate (R05085, EC 2.6.1.52). Catalysed by phosphoserine aminotransferase: serC.
4. O-Phospho-4-hydroxy-L-threonine <=> 2-Amino-3-oxo-4-phosphonooxybutyrate. O-Phospho-4-hydroxy-L-threonine + NAD+ <=> 2-Amino-3-oxo-4-phosphonooxybutyrate + NADH + H+ (R05681, EC 1.1.1.262). Catalysed by 4-hydroxythreonine-4-phosphate dehydrogenase: FH602_09245.
5. 2-Amino-3-oxo-4-phosphonooxybutyrate <=> 3-Amino-2-oxopropyl phosphate. 2-Amino-3-oxo-4-phosphonooxybutyrate <=> 3-Amino-2-oxopropyl phosphate + CO2 (R07406, EC 1.1.1.262). Catalysed by 4-hydroxythreonine-4-phosphate dehydrogenase: FH602_09245.
6. 3-Amino-2-oxopropyl phosphate <=> Pyridoxine phosphate. 3-Amino-2-oxopropyl phosphate + 1-Deoxy-D-xylulose 5-phosphate <=> Pyridoxine phosphate + Orthophosphate + 2 H2O (R05838, EC 2.6.99.2). Catalysed by pyridoxine 5-phosphate synthase: FH602_15110.
7. Pyridoxine phosphate <=> Pyridoxal phosphate. Pyridoxine phosphate + Oxygen <=> Hydrogen peroxide + Pyridoxal phosphate (R00278, EC 1.4.3.5). Catalysed by pyridoxamine 5'-phosphate oxidase: pdxH (FH602_13895).

Pyrimidine deoxyribonucleotide biosynthesis, UDP => dTTP (module M00938, partly present)
1. UDP <=> dUDP. Reaction R02018 (FH602_16365), as in step 7 of module M00053.
2. dUDP <=> dUTP. Reaction R02331 (FH602_04615), as in step 8 of module M00053.
3. dUTP <=> dUMP. dUTP + H2O <=> dUMP + Diphosphate (R02100, EC 3.6.1.23). Catalysed by dUTP diphosphatase: dut (FH602_13430).
4. dUMP <=> dTMP. Reaction R02101 or R06613. No gene is listed for this step.
5. dTMP <=> dTDP. ATP + dTMP <=> ADP + dTDP (R02094, EC 2.7.4.9). Catalysed by dTMP kinase: tmk (FH602_09280).
6. dTDP <=> dTTP. ATP + dTDP <=> ADP + dTTP (R02093, EC 2.7.4.6). Catalysed by nucleoside-diphosphate kinase: FH602_04615.

UDP-MurNAc biosynthesis, Fru-6P => UDP-MurNAc (module M00995, partly present)
1. D-Fructose 6-phosphate <=> D-Glucosamine 6-phosphate. L-Glutamine + D-Fructose 6-phosphate <=> L-Glutamate + D-Glucosamine 6-phosphate (R00768, EC 2.6.1.16). Catalysed by glutamine---fructose-6-phosphate transaminase (isomerizing): glmS (FH602_03605).
2. D-Glucosamine 6-phosphate <=> alpha-D-Glucosamine 1-phosphate. Reaction R02060. No gene is listed for this step.
3. alpha-D-Glucosamine 1-phosphate <=> N-Acetyl-alpha-D-glucosamine 1-phosphate. Reaction R05332. No gene is listed for this step.
4. N-Acetyl-alpha-D-glucosamine 1-phosphate <=> UDP-N-acetyl-alpha-D-glucosamine. UTP + N-Acetyl-alpha-D-glucosamine 1-phosphate <=> Diphosphate + UDP-N-acetyl-alpha-D-glucosamine (R00416, EC 2.7.7.23). Catalysed by UDP-N-acetylglucosamine pyrophosphorylase: FH602_03685.
5. UDP-N-acetyl-alpha-D-glucosamine <=> UDP-N-acetyl-3-(1-carboxyvinyl)-D-glucosamine. Phosphoenolpyruvate + UDP-N-acetyl-alpha-D-glucosamine <=> UDP-N-acetyl-3-(1-carboxyvinyl)-D-glucosamine + Orthophosphate (R00660, EC 2.5.1.7). Catalysed by UDP-N-acetylglucosamine 1-carboxyvinyltransferase: murA (FH602_07080).
6. UDP-N-acetyl-3-(1-carboxyvinyl)-D-glucosamine <=> UDP-N-acetylmuramate. UDP-N-acetylmuramate + NAD+ <=> UDP-N-acetyl-3-(1-carboxyvinyl)-D-glucosamine + NADH + H+ (R03191, EC 1.3.1.98). Catalysed by UDP-N-acetylmuramate dehydrogenase: murB (FH602_07605). Alternatively: UDP-N-acetylmuramate + NADP+ <=> UDP-N-acetyl-3-(1-carboxyvinyl)-D-glucosamine + NADPH + H+ (R03192, EC 1.3.1.98). Catalysed by UDP-N-acetylmuramate dehydrogenase: murB.

ADP-LDmanHep biosynthesis, sedoheptulose-7P => ADP-LDmanHep (module M00064, partly present)
1. Sedoheptulose 7-phosphate <=> D-glycero-beta-D-manno-Heptose 7-phosphate (R05645, EC 5.3.1.28). Catalysed by D-sedoheptulose 7-phosphate isomerase: FH602_15295, gmhA (FH602_17690).
2. D-glycero-beta-D-manno-Heptose 7-phosphate <=> D-glycero-beta-D-manno-Heptose 1,7-bisphosphate. ATP + D-glycero-beta-D-manno-Heptose 7-phosphate <=> ADP + D-glycero-beta-D-manno-Heptose 1,7-bisphosphate (R05646, EC 2.7.1.167). Catalysed by D-glycero-beta-D-manno-heptose-7-phosphate kinase: rfaE1 (FH602_16145).
3. D-glycero-beta-D-manno-Heptose 1,7-bisphosphate <=> D-glycero-beta-D-manno-Heptose 1-phosphate. Reaction R05647. No gene is listed for this step.
4. D-glycero-beta-D-manno-Heptose 1-phosphate <=> ADP-D-glycero-beta-D-manno-heptose. ATP + D-glycero-beta-D-manno-Heptose 1-phosphate <=> Diphosphate + ADP-D-glycero-beta-D-manno-heptose (R05644, EC 2.7.7.70). Catalysed by D-glycero-beta-D-manno-heptose 1-phosphate adenylyltransferase: rfaE2 (FH602_16150).
5. ADP-D-glycero-beta-D-manno-heptose <=> ADP-L-glycero-beta-D-manno-heptose (R05176, EC 5.1.3.20). Catalysed by ADP-L-glycero-D-manno-heptose 6-epimerase: rfaD (FH602_16505).

Adenine ribonucleotide degradation, AMP => Urate (module M00958, partly present)
1. AMP <=> IMP. Reaction R00181. No gene is listed for this step.
2. IMP <=> Inosine. IMP + H2O <=> Inosine + Orthophosphate (R01126, EC 3.1.3.5). Catalysed by 5'/3'-nucleotidase: surE (FH602_08470).
3. From the substrate of step 1: AMP <=> Adenosine. AMP + H2O <=> Adenosine + Orthophosphate (R00183, EC 3.1.3.5). Catalysed by 5'/3'-nucleotidase: surE.
4. Adenosine <=> Inosine. Adenosine + H2O <=> Inosine + Ammonia (R01560, EC 3.5.4.4). Catalysed by purine-nucleoside/S-methyl-5'-thioadenosine phosphorylase / adenosine deaminase: FH602_17415.
5. Inosine <=> Hypoxanthine. Inosine + Orthophosphate <=> Hypoxanthine + alpha-D-Ribose 1-phosphate (R01863, EC 2.4.2.1). Catalysed by purine-nucleoside/S-methyl-5'-thioadenosine phosphorylase / adenosine deaminase: FH602_17415; purine/pyrimidine-nucleoside phosphorylase: FH602_09935.
6. Hypoxanthine <=> Xanthine. Reaction R01768 or R01769. No gene is listed for this step.
7. Xanthine <=> Urate. Reaction R02103 or R02107. No gene is listed for this step.

Thiamine biosynthesis, archaea, AIR (+ NAD+) => TMP/TPP (module M00896, partly present)
1. Glycine + NAD+ <=> ADP-5-ethyl-4-methylthiazole-2-carboxylate. Reaction R12026. No gene is listed for this step.
2. ADP-5-ethyl-4-methylthiazole-2-carboxylate <=> 2-(2-Carboxy-4-methylthiazol-5-yl)ethyl phosphate. Reaction R10711. No gene is listed for this step.
3. New starting compound: Aminoimidazole ribotide <=> 4-Amino-2-methyl-5-(phosphooxymethyl)pyrimidine. Aminoimidazole ribotide + S-Adenosyl-L-methionine <=> 4-Amino-2-methyl-5-(phosphooxymethyl)pyrimidine + 5'-Deoxyadenosine + L-Methionine + Formate + CO (R03472, EC 4.1.99.17). Catalysed by phosphomethylpyrimidine synthase: thiC (FH602_09945).
4. 4-Amino-2-methyl-5-(phosphooxymethyl)pyrimidine <=> 4-Amino-5-hydroxymethyl-2-methylpyrimidine diphosphate. Reaction R04509 (thiD), as in step 3 of module M00899.
5. 4-Amino-5-hydroxymethyl-2-methylpyrimidine diphosphate + 2-(2-Carboxy-4-methylthiazol-5-yl)ethyl phosphate <=> Thiamin monophosphate. 4-Amino-5-hydroxymethyl-2-methylpyrimidine diphosphate + 2-(2-Carboxy-4-methylthiazol-5-yl)ethyl phosphate <=> Thiamin monophosphate + Diphosphate + CO2 (R10712, EC 2.5.1.3). Catalysed by thiamine-phosphate pyrophosphorylase: FH602_18095.
6. Thiamin monophosphate <=> Thiamin diphosphate. ATP + Thiamin monophosphate <=> ADP + Thiamin diphosphate (R00617, EC 2.7.4.16). Catalysed by thiamine-monophosphate kinase: thiL (FH602_19655).

Tyrosine biosynthesis, chorismate => HPP => tyrosine (module M00025, partly present)
1. Chorismate <=> Prephenate (R01715, EC 5.4.99.5). Catalysed by chorismate mutase / prephenate dehydratase: pheA (FH602_14225).
2. Prephenate <=> 3-(4-Hydroxyphenyl)pyruvate. Prephenate + NAD+ <=> 3-(4-Hydroxyphenyl)pyruvate + CO2 + NADH + H+ (R01728, EC 1.3.1.12). Catalysed by prephenate dehydrogenase: FH602_14230.
3. 3-(4-Hydroxyphenyl)pyruvate <=> L-Tyrosine. L-Tyrosine + 2-Oxoglutarate <=> 3-(4-Hydroxyphenyl)pyruvate + L-Glutamate (R00734, EC 2.6.1.1, 2.6.1.9). Catalysed by aspartate aminotransferase: FH602_17510; histidinol-phosphate aminotransferase: hisC.

C10-C20 isoprenoid biosynthesis, bacteria (module M00364, partly present)
1. Dimethylallyl diphosphate + Isopentenyl diphosphate <=> Geranyl diphosphate. Dimethylallyl diphosphate + Isopentenyl diphosphate <=> Diphosphate + Geranyl diphosphate (R01658, EC 2.5.1.1). Catalysed by geranylgeranyl diphosphate synthase, type II: FH602_04345.
2. Geranyl diphosphate + Isopentenyl diphosphate <=> trans,trans-Farnesyl diphosphate. Geranyl diphosphate + Isopentenyl diphosphate <=> Diphosphate + trans,trans-Farnesyl diphosphate (R02003, EC 2.5.1.10). Catalysed by geranylgeranyl diphosphate synthase, type II: FH602_04345.
3. trans,trans-Farnesyl diphosphate + Isopentenyl diphosphate <=> Geranylgeranyl diphosphate. trans,trans-Farnesyl diphosphate + Isopentenyl diphosphate <=> Diphosphate + Geranylgeranyl diphosphate (R02061, EC 2.5.1.29). Catalysed by geranylgeranyl diphosphate synthase, type II: FH602_04345.

Methionine degradation (module M00035, partly present)
1. L-Methionine <=> S-Adenosyl-L-methionine. Reaction R00177 (metK), as in step 1 of module M00034.
2. S-Adenosyl-L-methionine <=> S-Adenosyl-L-homocysteine. S-Adenosyl-L-methionine + DNA cytosine <=> S-Adenosyl-L-homocysteine + 5-Methylcytosine in DNA (R04858, EC 2.1.1.37). Catalysed by DNA (cytosine-5)-methyltransferase 1: dcm (FH602_05430).
3. S-Adenosyl-L-homocysteine <=> L-Homocysteine. S-Adenosyl-L-homocysteine + H2O <=> Adenosine + L-Homocysteine (R00192, EC 3.13.2.1). Catalysed by adenosylhomocysteinase: ahcY (FH602_01470).
4. L-Serine + L-Homocysteine <=> L-Cystathionine. Reaction R01290. No gene is listed for this step.

C1-unit interconversion, prokaryotes (module M00140, partly present)
1. Tetrahydrofolate <=> 5,10-Methylenetetrahydrofolate. 5,10-Methylenetetrahydrofolate + Glycine + H2O <=> Tetrahydrofolate + L-Serine (R00945, EC 2.1.2.1). Catalysed by glycine hydroxymethyltransferase: FH602_14695.
2. 5,10-Methylenetetrahydrofolate <=> 5,10-Methenyltetrahydrofolate. 5,10-Methylenetetrahydrofolate + NADP+ <=> 5,10-Methenyltetrahydrofolate + NADPH (R01220, EC 1.5.1.5). Catalysed by methylenetetrahydrofolate dehydrogenase (NADP+) / methenyltetrahydrofolate cyclohydrolase: folD (FH602_16085).
3. 5,10-Methenyltetrahydrofolate <=> 10-Formyltetrahydrofolate. 5,10-Methenyltetrahydrofolate + H2O <=> 10-Formyltetrahydrofolate + H+ (R01655, EC 3.5.4.9). Catalysed by methylenetetrahydrofolate dehydrogenase (NADP+) / methenyltetrahydrofolate cyclohydrolase: folD.
4. 10-Formyltetrahydrofolate <=> Tetrahydrofolate. Reaction R00943. No gene is listed for this step.

Assimilatory sulfate reduction, sulfate => H2S (module M00176, partly present)
1. Sulfate <=> Adenylyl sulfate. ATP + Sulfate <=> Diphosphate + Adenylyl sulfate (R00529, EC 2.7.7.4). Catalysed by sulfate adenylyltransferase subunit 1: FH602_04835; sulfate adenylyltransferase subunit 2: cysD (FH602_04840).
2. Adenylyl sulfate <=> 3'-Phosphoadenylyl sulfate. Reaction R00509. No gene is listed for this step.
3. 3'-Phosphoadenylyl sulfate <=> Sulfite. Thioredoxin + 3'-Phosphoadenylyl sulfate <=> Thioredoxin disulfide + Sulfite + Adenosine 3',5'-bisphosphate (R02021, EC 1.8.4.8). Catalysed by phosphoadenosine phosphosulfate reductase: FH602_04845.
4. Sulfite <=> Hydrogen sulfide. Hydrogen sulfide + 6 Oxidized ferredoxin + 3 H2O <=> Sulfite + 6 Reduced ferredoxin + 6 H+ (R00859, EC 1.8.7.1). Catalysed by sulfite reductase (ferredoxin): FH602_04820.

Menaquinone biosynthesis, modified futalosine pathway (module M00931, partly present)
1. Chorismate <=> 3-[(1-Carboxyvinyl)oxy]benzoate. Chorismate <=> 3-[(1-Carboxyvinyl)oxy]benzoate + H2O (R10666, EC 4.2.1.151). Catalysed by chorismate dehydratase: FH602_17930.
2. 3-[(1-Carboxyvinyl)oxy]benzoate <=> 6-Amino-6-deoxyfutalosine. Reaction R10667. No gene is listed for this step.
3. 6-Amino-6-deoxyfutalosine <=> Dehypoxanthine futalosine. Reaction R10668. No gene is listed for this step.
4. Dehypoxanthine futalosine <=> Cyclic dehypoxanthine futalosine. Dehypoxanthine futalosine + S-Adenosyl-L-methionine <=> Cyclic dehypoxanthine futalosine + 5'-Deoxyadenosine + L-Methionine (R08588, EC 1.21.98.1). Catalysed by cyclic dehypoxanthinyl futalosine synthase: mqnC (FH602_11760).
5. Cyclic dehypoxanthine futalosine <=> 1,4-Dihydroxy-6-naphthoate. Cyclic dehypoxanthine futalosine <=> 1,4-Dihydroxy-6-naphthoate + Glycerone (R08589, EC 4.1.99.29). Catalysed by 5,8-dihydroxy-2-naphthoate synthase: FH602_00740.

Galactose degradation, Leloir pathway, galactose => alpha-D-glucose-1P (module M00632, partly present)
1. D-Galactose <=> alpha-D-Galactose. Reaction R10619. No gene is listed for this step.
2. alpha-D-Galactose <=> alpha-D-Galactose 1-phosphate. ATP + alpha-D-Galactose <=> ADP + alpha-D-Galactose 1-phosphate (R01092, EC 2.7.1.6). Catalysed by galactokinase: galK (FH602_07775).
3. alpha-D-Galactose 1-phosphate + UDP-glucose <=> UDP-alpha-D-galactose + D-Glucose 1-phosphate. Reaction R00955. No gene is listed for this step.
4. UDP-alpha-D-galactose <=> UDP-glucose. UDP-glucose <=> UDP-alpha-D-galactose (R00291, EC 5.1.3.2). Catalysed by UDP-glucose 4-epimerase: galE (FH602_07530), FH602_15300.

Guanine ribonucleotide degradation, GMP => Urate (module M00959, partly present)
1. GMP <=> Guanosine. GMP + H2O <=> Guanosine + Orthophosphate (R01227, EC 3.1.3.5). Catalysed by 5'/3'-nucleotidase: surE.
2. Guanosine <=> Guanine. Guanosine + Orthophosphate <=> Guanine + alpha-D-Ribose 1-phosphate (R02147, EC 2.4.2.1). Catalysed by purine-nucleoside/S-methyl-5'-thioadenosine phosphorylase / adenosine deaminase: FH602_17415; purine/pyrimidine-nucleoside phosphorylase: FH602_09935.
3. Guanine <=> Xanthine. Reaction R01676. No gene is listed for this step.
4. Xanthine <=> Urate. Reaction R02103 or R02107. No gene is listed for this step.

UDP-Xyl/L-Ara biosynthesis, UDP-Glc => UDP-Xyl => UDP-L-Ala (module M00997, partly present)
1. UDP-glucose <=> UDP-glucuronate. UDP-glucose + H2O + 2 NAD+ <=> UDP-glucuronate + 2 NADH + 2 H+ (R00286, EC 1.1.1.22). Catalysed by UDPglucose 6-dehydrogenase: FH602_14905.
2. UDP-glucuronate <=> UDP-D-xylose. UDP-glucuronate <=> UDP-D-xylose + CO2 (R01384, EC 4.1.1.35). Catalysed by UDP-glucuronate decarboxylase: FH602_05765.
3. UDP-D-xylose <=> UDP-L-arabinose. Reaction R01473. No gene is listed for this step.

Further reactions
  Acetyl-[acyl-carrier protein] + Malonyl-[acyl-carrier protein] <=> Acetoacetyl-[acp]. Acetyl-[acyl-carrier protein] + Malonyl-[acyl-carrier protein] <=> Acetoacetyl-[acp] + CO2 + Acyl-carrier protein (R04355, EC 2.3.1.179). Catalysed by 3-oxoacyl-[acyl-carrier-protein] synthase II: FH602_14775.
  Acetoacetyl-[acp] <=> (3R)-3-Hydroxybutanoyl-[acyl-carrier protein]. (3R)-3-Hydroxybutanoyl-[acyl-carrier protein] + NADP+ <=> Acetoacetyl-[acp] + NADPH + H+ (R04533, EC 1.1.1.100). Catalysed by 3-oxoacyl-[acyl-carrier protein] reductase: fabG (FH602_00420), FH602_01400, FH602_05625, FH602_15510, FH602_16515, FH602_19935.
  Butyryl-[acp] + Malonyl-[acyl-carrier protein] <=> 3-Oxohexanoyl-[acp]. Butyryl-[acp] + Malonyl-[acyl-carrier protein] <=> 3-Oxohexanoyl-[acp] + CO2 + Acyl-carrier protein (R04952, EC 2.3.1.179). Catalysed by 3-oxoacyl-[acyl-carrier-protein] synthase II: FH602_14775.
  3-Oxohexanoyl-[acp] <=> (3R)-3-Hydroxyhexanoyl-[acyl-carrier protein]. (3R)-3-Hydroxyhexanoyl-[acyl-carrier protein] + NADP+ <=> 3-Oxohexanoyl-[acp] + NADPH + H+ (R04953, EC 1.1.1.100). Catalysed by 3-oxoacyl-[acyl-carrier protein] reductase: fabG, FH602_01400, FH602_05625, FH602_15510, FH602_16515, FH602_19935.
  Hexanoyl-[acp] + Malonyl-[acyl-carrier protein] <=> 3-Oxooctanoyl-[acp]. Hexanoyl-[acp] + Malonyl-[acyl-carrier protein] <=> 3-Oxooctanoyl-[acp] + CO2 + Acyl-carrier protein (R04957, EC 2.3.1.179). Catalysed by 3-oxoacyl-[acyl-carrier-protein] synthase II: FH602_14775.
